Glycolysis/Gluconeogenesis in an organism or community that the file does not name
Subsystem of iJL208 with inactive CHTNDAe (jclachance/iJL208), a genome-scale metabolic model of an organism or community that the file does not name. It holds 12 reactions and 15 genes.

1. dihydroxyacetone kinase (DHAK), EC 2.7.1.29
   ATP + Dihydroxyacetone => ADP + Dihydroxyacetone phosphate + H+  (cytosol)
   Genes: Mfl229 Closed in the default model.

2. fructose-bisphosphate aldolase (FBA), EC 4.1.2.13
   D-Fructose 1,6-bisphosphate <=> Dihydroxyacetone phosphate + Glyceraldehyde 3-phosphate  (cytosol)
   Genes: Mfl644

3. triose-phosphate isomerase (TPI), EC 5.3.1.1
   Dihydroxyacetone phosphate <=> Glyceraldehyde 3-phosphate  (cytosol)
   Genes: tpiA

4. glyceraldehyde-3-phosphate dehydrogenase (GAPD), EC 1.2.1.12, 1.2.1.59
   Glyceraldehyde 3-phosphate + NAD+ + Phosphate <=> 3-Phospho-D-glyceroyl phosphate + H+ + NADH  (cytosol)
   Genes: Mfl578

5. phosphoglycerate kinase (PGK), EC 2.7.2.3
   3-Phospho-D-glycerate + ATP <=> 3-Phospho-D-glyceroyl phosphate + ADP  (cytosol)
   Genes: pgk

6. glyceraldehyde-3-phosphate dehydrogenase (NADP) (GAPDy)
   Glyceraldehyde 3-phosphate + H2O + NADP+ <=> 3-Phospho-D-glycerate + 2 H+ + NADPH  (cytosol)
   Genes: putA

7. phosphoglycerate mutase (PGM), EC 5.4.2.1, 5.4.2.11, 5.4.2.12
   D-Glycerate 2-phosphate <=> 3-Phospho-D-glycerate  (cytosol)
   Genes: Mfl502

8. enolase (ENO), EC 4.2.1.11
   D-Glycerate 2-phosphate <=> H2O + Phosphoenolpyruvate  (cytosol)
   Genes: eno

9. hexokinase (D-glucose:ATP) (HEX1), EC 2.7.1.1, 2.7.1.2
   ATP + D-Glucose => ADP + D-Glucose 6-phosphate + H+  (cytosol)
   Genes: Mfl497

10. glucose-6-phosphate isomerase (PGI), EC 5.3.1.9
   D-Glucose 6-phosphate <=> D-Fructose 6-phosphate  (cytosol)
   Genes: pgi

11. phosphofructokinase (PFK), EC 2.7.1.11
   ATP + D-Fructose 6-phosphate => ADP + D-Fructose 1,6-bisphosphate + H+  (cytosol)
   Genes: pfkA

12. pyruvate dehydrogenase (PDH), EC 1.2.1, 1.2.1.51, 1.2.4.1
   CoA + NAD+ + Pyruvate => Acetyl-CoA + CO2 + NADH  (cytosol)
   Genes: Mfl041 and Mfl042 and (Mfl039 and Mfl040)

Genes: Mfl229, eno, Mfl644, Mfl578, putA, Mfl497, Mfl041, Mfl042, Mfl039, Mfl040, pfkA, pgi, pgk, Mfl502, tpiA